One subsystem of AGORA2 Acinetobacter baumannii Naval 18, a genome-scale metabolic model of Acinetobacter baumannii Naval 18, version 2.01: 13 reactions and 14 genes.

- 5-amino-1-(5-phospho-D-ribosyl)imidazole + H2O -> 4-Amino-5-hydroxymethyl-2-methylpyrimidine + glycolaldehyde + 0.5 O2 + phosphate in the cytosol. 4-amino-5-hydroxymethyl-2-methylpyrimidine synthetase, encoded by Acinetobacter_baumannii_Naval_18__.RAST.CDS.3470. MetaNetX MNXR80464.
- 4-Amino-5-hydroxymethyl-2-methylpyrimidine + ATP -> 4-Amino-2-methyl-5-phosphomethylpyrimidine + ADP + H+ in the cytosol. hydroxymethylpyrimidine kinase (ATP) (EC 2.7.1.49), encoded by Acinetobacter_baumannii_Naval_18__.RAST.CDS.4023. MetaNetX MNXR2985.
- 4-Amino-2-methyl-5-phosphomethylpyrimidine + ATP -> 2-Methyl-4-amino-5-hydroxymethylpyrimidine diphosphate + ADP in the cytosol. phosphomethylpyrimidine kinase (EC 2.7.4.7), encoded by 903897.3.3351_18.peg. MetaNetX MNXR69768.
- 2-Methyl-4-amino-5-hydroxymethylpyrimidine diphosphate + 4-Methyl-5-(2-phosphoethyl)-thiazole + H+ -> Diphosphate + Thiamin monophosphate in the cytosol. thiamine-phosphate diphosphorylase (EC 2.5.1.3), encoded by Acinetobacter_baumannii_Naval_18__.RAST.CDS.2895. MetaNetX MNXR55960.
- ATP + Thiamin monophosphate -> ADP + Thiamine diphosphate in the cytosol. thiamine-phosphate kinase (EC 2.7.4.16), encoded by Acinetobacter_baumannii_Naval_18__.RAST.CDS.1682.
- 2-Methyl-4-amino-5-hydroxymethylpyrimidine diphosphate + 4-Methyl-5-[2-(phosphonooxy)ethyl]-1,3-thiazole-2-carboxylate + 2 H+ <-> CO2 + Diphosphate + Thiamin monophosphate in the cytosol. Thiamine-phosphate diphosphorylase, encoded by 903897.3.1884_5.peg.
- 5-amino-1-(5-phospho-D-ribosyl)imidazole + H2O + NAD+ -> 4-Amino-2-methyl-5-phosphomethylpyrimidine + 2 Formate + 3 H+ + NADH in the cytosol. 4-amino-2-methyl-5-phosphomethylpyrimidine synthetase, no gene assigned. MetaNetX MNXR68362.
- 5-amino-1-(5-phospho-D-ribosyl)imidazole + S-Adenosyl-L-methionine -> 4-Amino-2-methyl-5-phosphomethylpyrimidine + carbon monoxide + 5-Deoxyadenosine + Formate + 2 H+ + L-methionine in the cytosol. 4-amino-2-methyl-5-phosphomethylpyrimidine synthetase, encoded by 903897.3.738_16.peg.
- Glycine + O2 -> Hydrogen peroxide + Iminoglycine in the cytosol. Glycine oxidase (EC 1.4.3.19), encoded by 903897.3.3438.peg. MetaNetX MNXR94114.
- 1-deoxy-D-xylulose 5-phosphate + Iminoglycine + Thiocarboxy-[ThiS protein] <-> 2-[(2R,5Z)-2-Carboxy-4-methylthiazol-5(2H)-ylidene]ethyl phosphate + 2 H2O + H+ + [ThiS protein] in the cytosol. Thiazole synthase, encoded by 903897.3.2190.peg.
- Glycine + H2O + O2 -> glyoxylate + Hydrogen peroxide + Ammonium in the cytosol. Glycine oxidase (EC 1.4.3.19, 1.4.3.3), encoded by Acinetobacter_baumannii_Naval_18__.RAST.CDS.347.
- 4-Methyl-5-(2-hydroxyethyl)-thiazole + ATP -> 4-Methyl-5-(2-phosphoethyl)-thiazole + ADP + H+ in the cytosol. hydroxyethylthiazole kinase (EC 2.7.1.50), encoded by Acinetobacter_baumannii_Naval_18__.RAST.CDS.2382. MetaNetX MNXR2946.
- ATP + L-cysteine + 1-deoxy-D-xylulose 5-phosphate + L-tyrosine -> 4-Hydroxy-benzyl alcohol + 4-Methyl-5-(2-phosphoethyl)-thiazole + L-alanine + AMP + CO2 + H2O + H+ + Diphosphate in the cytosol. thiazole phosphate synthesis, encoded by Acinetobacter_baumannii_Naval_18__.RAST.CDS.2582 and unknown genes and Acinetobacter_baumannii_Naval_18__.RAST.CDS.2583 and Acinetobacter_baumannii_Naval_18__.RAST.CDS.4250 and unknown gene. MetaNetX MNXR69971.

Genes: Acinetobacter_baumannii_Naval_18__.RAST.CDS.3470, 903897.3.738_16.peg, 903897.3.2190.peg, 903897.3.3438.peg, Acinetobacter_baumannii_Naval_18__.RAST.CDS.347, Acinetobacter_baumannii_Naval_18__.RAST.CDS.2382, Acinetobacter_baumannii_Naval_18__.RAST.CDS.4023, 903897.3.3351_18.peg, Acinetobacter_baumannii_Naval_18__.RAST.CDS.2582, Acinetobacter_baumannii_Naval_18__.RAST.CDS.2583, Acinetobacter_baumannii_Naval_18__.RAST.CDS.4250, Acinetobacter_baumannii_Naval_18__.RAST.CDS.1682, Acinetobacter_baumannii_Naval_18__.RAST.CDS.2895, 903897.3.1884_5.peg

Subsystem: Thiamine metabolism